One subsystem of BPE_RA4 (Devlin-Moyer/macaw), a genome-scale metabolic model of an organism or community that the file does not name: 5 reactions and 4 genes.

reaction | equation | compartment | EC | gene rule | PMID
undecaprenyl-diphosphate phosphohydrolase | H2O + di-trans,poly-cis-Undecaprenyl diphosphate => Orthophosphate + di-trans,poly-cis-Undecaprenyl phosphate | system | 3.6.1.27 | BP1904 or BP0835 | -
UDPMurAc(oyl-L-Ala-D-gamma-Glu-L-Lys-D-Ala-D-Ala):undecaprenyl-phosphate phospho-N-acetylmuramoyl-pentapeptide-transferase | UDPMurNAc(oyl-L-Ala-D-gamma-Glu-L-Lys-D-Ala-D-Ala) + di-trans,poly-cis-Undecaprenyl phosphate <=> UMP + MurAc(oyl-L-Ala-D-gamma-Glu-L-Lys-D-Ala-D-Ala)-diphospho-undecaprenol | system | 2.7.8.13 | BP3026 | -
UDP-N-acetyl-D-glucosamine:N-acetyl-alpha-D-muramyl(oyl-L-Ala-gamma-D-Glu-L-Lys-D-Ala-D-Ala)-diphosphoundecaprenol 4-beta-N-acetylglucosaminlytransferase | UDP-N-acetyl-alpha-D-glucosamine + MurAc(oyl-L-Ala-D-gamma-Glu-L-Lys-D-Ala-D-Ala)-diphospho-undecaprenol <=> UDP + Undecaprenyl-diphospho-N-acetylmuramoyl-(N-acetylglucosamine)-L-alanyl-gamma-D-glutamyl-L-lysyl-D-alanyl-D-alanine | system | 2.4.1.227 | BP3023 | -
UDP-N-acetylmuramoyl-L-alanyl-gamma-D-glutamyl-meso-2,6-diaminopimeloyl-D-alanyl-D-alanine:undecaprenyl-phosphate phospho-N-acetylmuramoyl-pentapeptide-transferase | UDP-N-acetylmuramoyl-L-alanyl-D-glutamyl-6-carboxy-L-lysyl-D-alanyl-D-alanine + di-trans,poly-cis-Undecaprenyl phosphate => UMP + Undecaprenyl-diphospho-N-acetylmuramoyl-L-alanyl-D-glutamyl-meso-2,6-diaminopimeloyl-D-alanyl-D-alanine | system | 2.7.8.13 | BP3026 | -
UDP-N-acetyl-D-glucosamine:undecaprenyl-diphospho-N-acetylmuramoyl-L-alanyl-gamma-D-glutamyl-meso-2,6-diaminopimeloyl-D-alanyl-D-alanine 4-beta-N-acetylglucosaminlytransferase | UDP-N-acetyl-alpha-D-glucosamine + Undecaprenyl-diphospho-N-acetylmuramoyl-L-alanyl-D-glutamyl-meso-2,6-diaminopimeloyl-D-alanyl-D-alanine => UDP + Undecaprenyl-diphospho-N-acetylmuramoyl-(N-acetylglucosamine)-L-alanyl-D-glutamyl-meso-2,6-diaminopimeloyl-D-alanyl-D-alanine | system | 2.4.1.227 | BP3023 | -

Genes: BP3023, BP1904, BP0835, BP3026

Subsystem: Peptidoglycan biosynthesis